Ecoli_WT_Glc (lasillje/MSC-Thermo): genome-scale metabolic model of an organism or community that the file does not name
File Ecoli_WT_Glc.xml in the GitHub repository lasillje/MSC-Thermo.

The model has 623 reactions, 454 metabolites and 0 genes. Metabolites by compartment: cytosol 406, extracellular space 48.
The model file names no subsystems; reactions are grouped by the subsystem or pathway that their identifiers have in BiGG, VMH, KEGG or MetaCyc, so a group may be only a fragment of its pathway.

Subsystems (reactions, genes):
- Nucleotide Salvage Pathway: 79, 0
- Alternate Carbon Metabolism: 54, 0
- Cofactor and Prosthetic Group Biosynthesis: 53, 0
- Transport: 45, 0
- Arginine and proline metabolism: 40, 0
- Reactions with no subsystem: 39, 0
- Cell Envelope Biosynthesis: 29, 0
- Oxidative Phosphorylation: 29, 0
- Purine and Pyrimidine Biosynthesis: 23, 0
- Transport, extracellular: 22, 0
- Tyrosine, Tryptophan, and Phenylalanine Metabolism: 19, 0
- Lipopolysaccharide Biosynthesis / Recycling: 18, 0
- Glycolysis / Gluconeogenesis: 18, 0
- Valine, leucine, and isoleucine metabolism: 12, 0
- Membrane Lipid Metabolism: 12, 0
- Threonine and Lysine Metabolism: 12, 0
- Exchange and demand reactions: 11, 0
- Citric Acid Cycle: 10, 0
- Pentose phosphate pathway: 10, 0
- Histidine metabolism: 8, 0
- Cysteine Metabolism: 7, 0
- Alanine and Aspartate Metabolism: 7, 0
- Folate Metabolism: 7, 0
- Anaplerotic Reactions: 6, 0
- Pyruvate metabolism: 5, 0
- Methionine Metabolism: 5, 0
- Glutamate metabolism: 5, 0
- Glyoxylate Metabolism: 4, 0
- ATP-driven transport: 4, 0
- Glycine, serine, alanine, and threonine metabolism: 3, 0
- Methylglyoxal Metabolism: 3, 0
- Glycine and Serine Metabolism: 3, 0
- Fatty Acid Metabolism: 2, 0
- Glycerophospholipid metabolism: 2, 0
- Glycine, serine and threonine metabolism: 1, 0
- Alternate Carbon and Nitrogen source, Amines and Polyamines Metabolism: 1, 0
- ROS Detoxification: 1, 0
- Galactose metabolism: 1, 0
- Propanoate metabolism: 1, 0
- Peptidoglycan Metabolism: 1, 0
- Purine synthesis: 1, 0
- Starch and sucrose metabolism: 1, 0
- Amino acids and related molecules: 1, 0
- Glyoxylate and dicarboxylate metabolism: 1, 0
- ARG transport: 1, 0
- Putative Transporters: 1, 0
- Energy Metabolism: 1, 0
- Oxidoreduction of electron transfer metabolites: 1, 0
- ORN transport: 1, 0
- SUCC transport: 1, 0
- FUM transport: 1, 0

Biomass reaction biomass: 0.05 5-Methyltetrahydrofolate + 5e-05 Acetyl-CoA + 0.488 ala-L + 0.001 AMP C10H12N5O7P + 0.281 arg-L + 0.229 asn-L + 0.229 asp-L + 54.1352 ATP C10H12N5O13P3 + 0.000129 clpnEC + 6e-06 Coenzyme A + 0.126 CTP C9H12N3O14P3 + 0.087 cys-L + 0.0247 DATP C10H12N5O12P3 + 0.0254 DCTP C9H12N3O13P3 + 0.0254 DGTP C10H12N5O13P3 + 0.0247 DTTP C10H13N2O14P3 + 1e-05 Flavin adenine dinucleotide oxidized + 0.25 gln-L + 0.25 glu-L + 0.582 Glycine + 0.154 Glycogen C6H10O5 + 0.203 GTP C10H12N5O14P3 + 53.95 H2O + 0.09 his-L + 0.276 ile-L + 0.428 leu-L + 0.0084 lpsEC + 0.326 lys-L + 0.146 met-L + 0.00215 Nicotinamide adenine dinucleotide + 5e-05 Nicotinamide adenine dinucleotide - reduced + 0.00013 Nicotinamide adenine dinucleotide phosphate + 0.0004 Nicotinamide adenine dinucleotide phosphate - reduced + 0.001935 peEC + 0.0276 peptidoEC + 0.000464 pgEC + 0.176 phe-L + 0.21 pro-L + 5.2e-05 psEC + 0.035 Putrescine + 0.205 ser-L + 0.007 Spermidine + 3e-06 Succinyl-CoA + 0.241 thr-L + 0.054 trp-L + 0.131 tyr-L + 0.003 UDPglucose + 0.136 UTP C9H11N2O15P3 + 0.402 val-L <=> 53.95 ADP C10H12N5O10P2 + 53.952 Phosphate + 0.7302 Diphosphate + Biomass: total + 60.3217 H+